One subsystem of blankName (saracardoso/Metabolic_Models), a genome-scale metabolic model of Homo sapiens: 3 reactions and 3 genes.

1. Heme Oxygenase 1, EC 1.14.99.3
   5 H+ + heme + 3 NADPH + 3 O2 -> biliverdin + CO + Fe2+ + 3 H2O + 3 NADP+  (cytosol)
   Genes: HMOX1 or HMOX2
   Evidence: PMID 16356137

2. Bilirubin Di-Glucuronide Production
   bilirubin-monoglucuronoside + UDP-glucuronate -> bilirubin-bisglucuronoside + UDP  (endoplasmic reticulum)
   Genes: UGT1A8
   Evidence: PMID 6806320, 19880533 Closed in the default model.

3. UDP-Glucuronosyltransferase 1-10 Precursor, Cytosol
   bilirubin + UDP-glucuronate -> bilirubin-monoglucuronoside + UDP  (cytosol)
   Evidence: PMID 21749716 Closed in the default model.

Genes: HMOX1, HMOX2, UGT1A8

Subsystem: Heme degradation